Valine, leucine and isoleucine biosynthesis - Pantoea ananatis LMG 20103
KEGG pathway pam00290
Organism: Pantoea ananatis LMG 20103 (Prokaryotes > Bacteria > Enterobacteria > Pantoea)
Projected from a reference pathway through KEGG orthologs, so not all of it need apply to this organism.
Class: Metabolism > Amino acid metabolism

Valine/isoleucine biosynthesis, pyruvate => valine / 2-oxobutanoate => isoleucine (module M00019, complete in this genome):
Step 1: Pyruvate => (S)-2-Acetolactate. (S)-2-Acetolactate + CO2 <=> 2 Pyruvate (R00226, EC 2.2.1.6). Catalysed by acetolactate synthase I/II/III large subunit: budB (PANA_3969), ilvI (PANA_0707), ilvG (PANA_3829); acetolactate synthase I/III small subunit: ilvH (PANA_0708); acetolactate synthase II small subunit: ilvM (PANA_3828).
Step 2: (S)-2-Acetolactate <=> 3-Hydroxy-3-methyl-2-oxobutanoic acid (R05071, EC 1.1.1.86). Catalysed by ketol-acid reductoisomerase: ilvC (PANA_3823).
Step 3: 3-Hydroxy-3-methyl-2-oxobutanoic acid <=> (R)-2,3-Dihydroxy-3-methylbutanoate. (R)-2,3-Dihydroxy-3-methylbutanoate + NADP+ <=> 3-Hydroxy-3-methyl-2-oxobutanoic acid + NADPH + H+ (R04440, EC 1.1.1.86). Catalysed by ketol-acid reductoisomerase: ilvC.
- Alternative to steps 2-3: (S)-2-Acetolactate => (R)-2,3-Dihydroxy-3-methylbutanoate. (R)-2,3-Dihydroxy-3-methylbutanoate + NADP+ <=> (S)-2-Acetolactate + NADPH + H+ (R04439, EC 1.1.1.86). Catalysed by ketol-acid reductoisomerase: ilvC.
Step 4: (R)-2,3-Dihydroxy-3-methylbutanoate => 3-Methyl-2-oxobutanoic acid. (R)-2,3-Dihydroxy-3-methylbutanoate <=> 3-Methyl-2-oxobutanoic acid + H2O (R04441, EC 4.2.1.9). Catalysed by dihydroxy-acid dehydratase: ilvD (PANA_3826), ilvD (PANA_1588).
Step 5: 3-Methyl-2-oxobutanoic acid => L-Valine. L-Valine + 2-Oxoglutarate <=> 3-Methyl-2-oxobutanoic acid + L-Glutamate (R01214, EC 2.6.1.42). Catalysed by branched-chain amino acid aminotransferase: ilvE (PANA_3827).
Step 6: New starting compound: 2-Oxobutanoate => (S)-2-Aceto-2-hydroxybutanoate. Pyruvate + 2-Oxobutanoate <=> (S)-2-Aceto-2-hydroxybutanoate + CO2 (R08648, EC 2.2.1.6). Catalysed by acetolactate synthase I/II/III large subunit: budB, ilvI, ilvG; acetolactate synthase I/III small subunit: ilvH; acetolactate synthase II small subunit: ilvM.
Step 7: (S)-2-Aceto-2-hydroxybutanoate <=> (R)-3-Hydroxy-3-methyl-2-oxopentanoate (R05069, EC 1.1.1.86). Catalysed by ketol-acid reductoisomerase: ilvC.
Step 8: (R)-3-Hydroxy-3-methyl-2-oxopentanoate <=> (R)-2,3-Dihydroxy-3-methylpentanoate. (R)-2,3-Dihydroxy-3-methylpentanoate + NADP+ <=> (R)-3-Hydroxy-3-methyl-2-oxopentanoate + NADPH + H+ (R05068, EC 1.1.1.86). Catalysed by ketol-acid reductoisomerase: ilvC.
Step 9: (R)-2,3-Dihydroxy-3-methylpentanoate => (S)-3-Methyl-2-oxopentanoic acid. (R)-2,3-Dihydroxy-3-methylpentanoate <=> (S)-3-Methyl-2-oxopentanoic acid + H2O (R05070, EC 4.2.1.9). Catalysed by dihydroxy-acid dehydratase: ilvD.
Step 10: (S)-3-Methyl-2-oxopentanoic acid => L-Isoleucine. L-Isoleucine + 2-Oxoglutarate <=> (S)-3-Methyl-2-oxopentanoic acid + L-Glutamate (R02199, EC 2.6.1.42). Catalysed by branched-chain amino acid aminotransferase: ilvE.

Leucine biosynthesis, 2-oxoisovalerate => 2-oxoisocaproate (module M00432, complete in this genome):
Step 1: 3-Methyl-2-oxobutanoic acid + Acetyl-CoA => alpha-Isopropylmalate. alpha-Isopropylmalate + CoA <=> Acetyl-CoA + 3-Methyl-2-oxobutanoic acid + H2O (R01213, EC 2.3.3.13). Catalysed by 2-isopropylmalate synthase: leuA (PANA_1852), leuA (PANA_0706).
Step 2: alpha-Isopropylmalate <=> (2R,3S)-3-Isopropylmalate. alpha-Isopropylmalate <=> 2-Isopropylmaleate + H2O (R03968, EC 4.2.1.33). Catalysed by 3-isopropylmalate/(R)-2-methylmalate dehydratase large subunit: leuC (PANA_0704), leuC (PANA_3288); 3-isopropylmalate/(R)-2-methylmalate dehydratase small subunit: leuD (PANA_0703), leuD (PANA_3287). Then: (2R,3S)-3-Isopropylmalate <=> 2-Isopropylmaleate + H2O (R04001, EC 4.2.1.33). Catalysed by 3-isopropylmalate/(R)-2-methylmalate dehydratase large subunit: leuC; 3-isopropylmalate/(R)-2-methylmalate dehydratase small subunit: leuD.
Step 3: (2R,3S)-3-Isopropylmalate => 4-Methyl-2-oxopentanoate. (2R,3S)-3-Isopropylmalate + NAD+ <=> (2S)-2-Isopropyl-3-oxosuccinate + NADH + H+ (R04426, EC 1.1.1.85). Catalysed by 3-isopropylmalate dehydrogenase: leuB (PANA_0705). Then: 4-Methyl-2-oxopentanoate + CO2 <=> (2S)-2-Isopropyl-3-oxosuccinate (R01652). Non-enzymatic.

Isoleucine biosynthesis, pyruvate => 2-oxobutanoate (module M00535, partly present):
Step 1: Pyruvate => (R)-2-Methylmalate. Reaction R07399. No gene is listed for this step.
Step 2: (R)-2-Methylmalate => 2-Methylmaleate. (R)-2-Methylmalate <=> 2-Methylmaleate + H2O (R03896, EC 4.2.1.35). Catalysed by 3-isopropylmalate/(R)-2-methylmalate dehydratase large subunit: leuC; 3-isopropylmalate/(R)-2-methylmalate dehydratase small subunit: leuD.
Step 3: 2-Methylmaleate => D-erythro-3-Methylmalate. 2-Methylmaleate + H2O <=> D-erythro-3-Methylmalate (R03898, EC 4.2.1.35). Catalysed by 3-isopropylmalate/(R)-2-methylmalate dehydratase large subunit: leuC; 3-isopropylmalate/(R)-2-methylmalate dehydratase small subunit: leuD.
Step 4: D-erythro-3-Methylmalate => 2-Oxobutanoate. 2-Oxobutanoate + CO2 + NADH + H+ <=> D-erythro-3-Methylmalate + NAD+ (R00994, EC 1.1.1.85). Catalysed by 3-isopropylmalate dehydrogenase: leuB.

Further reactions:
- L-Threonine => 2-Oxobutanoate. L-Threonine <=> 2-Oxobutanoate + Ammonia (R00996, EC 4.3.1.19). Catalysed by threonine dehydratase: tdcB (PANA_0884), ilvA (PANA_3825), tdcB (PANA_3471).
- 3-Methyl-2-oxobutanoic acid <=> L-Valine. L-Valine + Pyruvate <=> 3-Methyl-2-oxobutanoic acid + L-Alanine (R01215, EC 2.6.1.66). Catalysed by valine--pyruvate aminotransferase: avtA (PANA_0078); alanine-synthesizing transaminase: yfbQ (PANA_2638).
- L-Leucine <=> 4-Methyl-2-oxopentanoate. L-Leucine + 2-Oxoglutarate <=> 4-Methyl-2-oxopentanoate + L-Glutamate (R01090, EC 2.6.1.42). Catalysed by branched-chain amino acid aminotransferase: ilvE.

Modules complete in this genome:
- Valine/isoleucine biosynthesis, pyruvate => valine / 2-oxobutanoate => isoleucine (M00019)
- Isoleucine biosynthesis, threonine => 2-oxobutanoate => isoleucine (M00570)
- Leucine biosynthesis, 2-oxoisovalerate => 2-oxoisocaproate (M00432)
